Valine, leucine and isoleucine degradation - Bordetella pertussis CS
KEGG pathway bpc00280
Organism: Bordetella pertussis CS (Prokaryotes > Bacteria > Betaproteobacteria > Bordetella)
Genes are placed on KEGG's reference pathway by orthology. The organism may not use every step.
Class: Metabolism > Amino acid metabolism

[Leucine degradation, leucine => acetoacetate + acetyl-CoA (module M00036, partly present)]
1. L-Leucine <=> 4-Methyl-2-oxopentanoate. L-Leucine + 2-Oxoglutarate <=> 4-Methyl-2-oxopentanoate + L-Glutamate (R01090, EC 2.6.1.42). Catalysed by branched-chain amino acid aminotransferase: ilvE (BPTD_3351), BPTD_3518.
2. 4-Methyl-2-oxopentanoate + Enzyme N6-(lipoyl)lysine => [Dihydrolipoyllysine-residue (2-methylpropanoyl)transferase] S-(3-methylbutanoyl)dihydrolipoyllysine. Reaction R07601 then R07602. No gene is listed for this step.
3. [Dihydrolipoyllysine-residue (2-methylpropanoyl)transferase] S-(3-methylbutanoyl)dihydrolipoyllysine => 3-Methylbutanoyl-CoA + Enzyme N6-(dihydrolipoyl)lysine. Reaction R04097. No gene is listed for this step.
4. Enzyme N6-(dihydrolipoyl)lysine => Enzyme N6-(lipoyl)lysine. Enzyme N6-(dihydrolipoyl)lysine + NAD+ <=> Enzyme N6-(lipoyl)lysine + NADH + H+ (R07618, EC 1.8.1.4). Catalysed by dihydrolipoyl dehydrogenase: lpdA (BPTD_0625), lpdA (BPTD_0990), odhL (BPTD_1119), BPTD_1707.
5. From the product of step 3: 3-Methylbutanoyl-CoA => 3-Methylcrotonyl-CoA. 3-Methylbutanoyl-CoA + FAD <=> 3-Methylcrotonyl-CoA + FADH2 (R04095, EC 1.3.8.7). Catalysed by acyl-CoA dehydrogenase: BPTD_0305, BPTD_0436, BPTD_0632.
6. 3-Methylcrotonyl-CoA => 3-Methylglutaconyl-CoA. ATP + 3-Methylcrotonyl-CoA + HCO3- <=> ADP + Orthophosphate + 3-Methylglutaconyl-CoA (R04138, EC 6.4.1.4). Catalysed by 3-methylcrotonyl-CoA carboxylase alpha subunit: accA (BPTD_0484); 3-methylcrotonyl-CoA carboxylase beta subunit: accB (BPTD_0485).
7. 3-Methylglutaconyl-CoA <=> (S)-3-Hydroxy-3-methylglutaryl-CoA. (S)-3-Hydroxy-3-methylglutaryl-CoA <=> 3-Methylglutaconyl-CoA + H2O (R02085, EC 4.2.1.18). Catalysed by methylglutaconyl-CoA hydratase: BPTD_1680.
8. (S)-3-Hydroxy-3-methylglutaryl-CoA => Acetoacetate. (S)-3-Hydroxy-3-methylglutaryl-CoA <=> Acetyl-CoA + Acetoacetate (R01360, EC 4.1.3.4). Catalysed by hydroxymethylglutaryl-CoA lyase: hmgcL (BPTD_0565), BPTD_3640.

[Further reactions]
* (S)-2-Methylbutanoyl-CoA => 2-Methylbut-2-enoyl-CoA. (S)-2-Methylbutanoyl-CoA + Acceptor <=> 2-Methylbut-2-enoyl-CoA + Reduced acceptor (R03172, EC 1.3.8.7). Catalysed by acyl-CoA dehydrogenase: BPTD_0305, BPTD_0436, BPTD_0632.
* 2-Methylbut-2-enoyl-CoA => (2S,3S)-3-Hydroxy-2-methylbutanoyl-CoA. (2S,3S)-3-Hydroxy-2-methylbutanoyl-CoA <=> 2-Methylbut-2-enoyl-CoA + H2O (R04204, EC 4.2.1.17). Catalysed by enoyl-CoA hydratase: BPTD_3236.
* 2-Methylacetoacetyl-CoA => Propanoyl-CoA + Acetyl-CoA. Propanoyl-CoA + Acetyl-CoA <=> CoA + 2-Methylacetoacetyl-CoA (R00927, EC 2.3.1.16). Catalysed by acetyl-CoA acyltransferase: BPTD_0675.
* Acetyl-CoA <=> Acetoacetyl-CoA. 2 Acetyl-CoA <=> CoA + Acetoacetyl-CoA (R00238, EC 2.3.1.16, 2.3.1.9). Catalysed by acetyl-CoA C-acetyltransferase: BPTD_0675, BPTD_0327, BPTD_0437, BPTD_0486, BPTD_2027, BPTD_2066, BPTD_2517.
* 2-Methylpropanoyl-CoA => 2-Methylprop-2-enoyl-CoA. 2-Methylpropanoyl-CoA + Acceptor <=> 2-Methylprop-2-enoyl-CoA + Reduced acceptor (R02661, EC 1.3.8.7). Catalysed by acyl-CoA dehydrogenase: BPTD_0305, BPTD_0436, BPTD_0632.
* 2-Methylprop-2-enoyl-CoA => (S)-3-Hydroxyisobutyryl-CoA. 2-Methylprop-2-enoyl-CoA + H2O <=> (S)-3-Hydroxyisobutyryl-CoA (R04224, EC 4.2.1.17). Catalysed by enoyl-CoA hydratase: BPTD_3236.
* (S)-3-Hydroxyisobutyrate <=> (S)-Methylmalonate semialdehyde. (S)-3-Hydroxyisobutyrate + NAD+ <=> (S)-Methylmalonate semialdehyde + NADH + H+ (R05066, EC 1.1.1.31). Catalysed by 3-hydroxyisobutyrate dehydrogenase: mmsB (BPTD_1431), BPTD_1162, BPTD_3017.
* (S)-Methylmalonate semialdehyde => Methylmalonate. (S)-Methylmalonate semialdehyde + NAD+ + H2O <=> Methylmalonate + NADH + H+ (R03869, EC 1.2.1.3). Catalysed by aldehyde dehydrogenase (NAD+): BPTD_0468.
* 3-Methylcrotonyl-CoA <=> 3-Hydroxyisovaleryl-CoA. 3-Hydroxyisovaleryl-CoA <=> 3-Methylcrotonyl-CoA + H2O (R04137, EC 4.2.1.17). Catalysed by enoyl-CoA hydratase: BPTD_3236.
* Acetoacetate <=> Acetoacetyl-CoA. Succinyl-CoA + Acetoacetate <=> Succinate + Acetoacetyl-CoA (R00410, EC 2.8.3.5). Catalysed by 3-oxoacid CoA-transferase subunit B: BPTD_2357.
* L-Valine <=> 3-Methyl-2-oxobutanoic acid. L-Valine + 2-Oxoglutarate <=> 3-Methyl-2-oxobutanoic acid + L-Glutamate (R01214, EC 2.6.1.42). Catalysed by branched-chain amino acid aminotransferase: ilvE, BPTD_3518.
* 2-Methyl-3-oxopropanoate => Propanoyl-CoA. 2-Methyl-3-oxopropanoate + CoA + NAD+ <=> Propanoyl-CoA + CO2 + NADH + H+ (R00922, EC 1.2.1.27). Catalysed by malonate-semialdehyde dehydrogenase (acetylating) / methylmalonate-semialdehyde dehydrogenase: BPTD_1597, BPTD_2374.
* L-Isoleucine <=> (S)-3-Methyl-2-oxopentanoic acid. L-Isoleucine + 2-Oxoglutarate <=> (S)-3-Methyl-2-oxopentanoic acid + L-Glutamate (R02199, EC 2.6.1.42). Catalysed by branched-chain amino acid aminotransferase: ilvE, BPTD_3518.
* L-3-Aminoisobutanoate <=> (S)-Methylmalonate semialdehyde. L-Alanine + (S)-Methylmalonate semialdehyde <=> Pyruvate + L-3-Aminoisobutanoate (R04187, EC 2.6.1.18). Catalysed by beta-alanine--pyruvate transaminase: BPTD_3119.
* L-3-Aminoisobutanoate <=> (S)-Methylmalonate semialdehyde. L-3-Aminoisobutanoate + 2-Oxoglutarate <=> (S)-Methylmalonate semialdehyde + L-Glutamate (R04188, EC 2.6.1.22). Catalysed by 4-aminobutyrate aminotransferase / (S)-3-amino-2-methylpropionate transaminase / 5-aminovalerate transaminase: BPTD_2257.

[Compounds on the reference map, across all species]
Acetyl-CoA; Thiamin diphosphate; Succinyl-CoA; Propanoyl-CoA; L-Leucine; 3-Methyl-2-oxobutanoic acid; Acetoacetate; L-Valine; 4-Methyl-2-oxopentanoate; Acetoacetyl-CoA; 2-Methyl-3-oxopropanoate; (S)-3-Hydroxy-3-methylglutaryl-CoA; L-Isoleucine; 2-Methylpropanoyl-CoA; (S)-3-Methyl-2-oxopentanoic acid; (S)-Methylmalonyl-CoA; (R)-3-Amino-2-methylpropanoate; (R)-Methylmalonyl-CoA; Methylmalonate; 3-Methylbutanoyl-CoA; 3-Methylcrotonyl-CoA; 3-Methylglutaconyl-CoA; L-3-Aminoisobutanoate; 2-Methylacetoacetyl-CoA; 2-Methylbut-2-enoyl-CoA; 2-Methylprop-2-enoyl-CoA; (2S,3S)-3-Hydroxy-2-methylbutanoyl-CoA; Branched chain fatty acid; 3-Hydroxyisovaleryl-CoA; (S)-3-Hydroxyisobutyryl-CoA; (S)-3-Hydroxyisobutyrate; (S)-Methylmalonate semialdehyde; Enzyme N6-(lipoyl)lysine; Enzyme N6-(dihydrolipoyl)lysine; 3-Methyl-1-hydroxybutyl-ThPP; [Dihydrolipoyllysine-residue (2-methylpropanoyl)transferase] S-(3-methylbutanoyl)dihydrolipoyllysine; 2-Methyl-1-hydroxypropyl-ThPP; [Dihydrolipoyllysine-residue (2-methylpropanoyl)transferase] S-(2-methylpropanoyl)dihydrolipoyllysine; 2-Methyl-1-hydroxybutyl-ThPP; [Dihydrolipoyllysine-residue (2-methylpropanoyl)transferase] S-(2-methylbutanoyl)dihydrolipoyllysine; (S)-2-Methylbutanoyl-CoA; 3-Hydroxyisovalerate

[Related pathways]
* Citrate cycle (TCA cycle); Pyrimidine metabolism; Valine, leucine and isoleucine biosynthesis; Propanoate metabolism; Terpenoid backbone biosynthesis
